# Cardiolipin Biosynthesis CL(10:0/10:0/24:1(11Z)/28:0) (SMP0002920, PW003718)

Organism: Saccharomyces cerevisiae
Category: Metabolite Pathway / Metabolic

## Summary
The biosynthesis of cardiolipin (CL) begins in the endoplasmic reticulum. Glycerone phosphate interacts with an NADPH resulting in the release of NADP and glycerol 3-phosphate. Glycerol 3-phosphate reacts with glycerol-3-phosphate O-acyltransferase resulting in the release of 1-acyl-sn-glycerol 3-phosphate (lysophosphatidic acid or LysoPA). The resulting compound reacts with an acyl-CoA via lysophosphatidate acyltransferase, resulting in the release of a phosphatidic acid (PA or 1,2-diacyl-sn-glycerol 3-phosphate). Phosphatidic acid is transported to the mitochondrial outer membrane. Once in, it gets transported into the mitochondrial inner membrane. The phosphatidic acid reacts with cytidine triphosphate through a phosphatidate cytidyltransferase resulting in the release of a CDP-diacylglycerol (CDP-DG). The resulting compound reacts with a glycerol 3-phosphate through a CDP-diacylglycerol-glycerol-3-phosphate 3-phosphatidyltransferase resulting in the release of cytidine monophosphate and phosphatidylglycerophosphate (PGP). PGP reacts with phosphatidylglycerophosphatase GEP4 resulting in the release of phosphatidylglycerol (PG). PG reacts with a CDP-DG through a cardiolipin synthase resulting in the release of CL and cytidine monophosphate. Cardiolipin remodelling begins with the removal of an acyl chain to form 1-monolysocardiolipin (1-MLCL) via the lipase Cld1p. This is followed by the enzyme Taz1p transferring an acyl chain from a phospholipid (e.g. phosphatidylcholine) to reform cardiolipin.

## Proteins
Glycerol-3-phosphate O-acyltransferase 2 (GPT2, P36148); Glycerol-3-phosphate O-acyltransferase 1 (SCT1, P32784); acyl-CoA:lyso-phospholipid acyltransferase (ALE1, Q08548); Probable 1-acyl-sn-glycerol-3-phosphate acyltransferase (SLC1, P33333); Lipase 4 (TGL4, P36165); Lysophosphatidic acid:oleoyl-CoA acyltransferase 1 (LOA1, Q06508); Lipase 5 (TGL5, Q12043); CDP-diacylglycerol--glycerol-3-phosphate 3-phosphatidyltransferase (PGS1, P25578); Phosphatidate cytidylyltransferase, mitochondrial (TAM41, P53230); Phosphatidylglycerophosphatase GEP4, mitochondrial (GEP4, P38812); Protein UPS1, mitochondrial (UPS1, Q05776); Mitochondrial distribution and morphology protein 34 (MDM34, P53083); Phosphatidate cytidylyltransferase (CDS1, P38221); Mitochondrial distribution and morphology protein 35 (MDM35, O60200); Maintenance of mitochondrial morphology protein 1 (MMM1, P41800); Mitochondrial distribution and morphology protein 10 (MDM10, P18409); Mitochondrial distribution and morphology protein 12 (MDM12, Q92328); Cardiolipin synthase (CMP-forming) (CRD1, Q07560); lipase Cldp1 (CENPK1137D_3078, N1P9W4); transacylase Taz1p (CENPK1137D_1833, N1NWI7)

## Metabolites
(2E)-Hexadecenoyl-CoA; 1-MLCL(0:0/16:0/16:0/16:0); 1-palmitoylglycerol 3-phosphate; 2-MLCL(16:0/16:0/16:0/0:0); CDP-DG(10:0/10:0); CDP-DG(24:1(11Z)/28:0); CL(10:0/10:0/24:1(11Z)/28:0); Coenzyme A; Cytidine monophosphate; Cytidine triphosphate; Glycerol 3-phosphate; Glycerone phosphate; Hydrogen Ion; NADP; NADPH; PA(10:0/10:0); PG(10:0/10:0); PGP(10:0/10:0); Palmityl-CoA; Phosphate; Pyrophosphate; Water

## Reactions
1. Hydrogen Ion + Glycerone phosphate + NADPH => NADP + Glycerol 3-phosphate
2. (2E)-Hexadecenoyl-CoA + Glycerol 3-phosphate => Coenzyme A + 1-palmitoylglycerol 3-phosphate; catalyst: Glycerol-3-phosphate O-acyltransferase (GPT2, SCT1)
3. Palmityl-CoA + 1-palmitoylglycerol 3-phosphate => Coenzyme A + PA(10:0/10:0); catalyst: oleoyl-CoA: lysophosphatidate acyltransferase (LOA1, ALE1, TGL4, SLC1, TGL5)
4. Transport: PA(10:0/10:0) [Mitochondrial Outer Membrane] => PA(10:0/10:0) [Inner Membrane]; transporter: Ups1/Mdm35p heterodimer (UPS1, MDM35)
5. Transport: PA(10:0/10:0) [Endoplasmic Reticulum] => PA(10:0/10:0) [Mitochondrial Outer Membrane]; transporter: ERMES COMPLEX (MMM1, MDM12, MDM10, MDM34)
6. Cytidine triphosphate + Hydrogen Ion + PA(10:0/10:0) => CDP-DG(10:0/10:0) + Pyrophosphate; catalyst: Phosphatidate cytidylyltransferase (CDS1, TAM41); EC 2.7.7.41
7. CDP-DG(10:0/10:0) + Glycerol 3-phosphate => Cytidine monophosphate + PGP(10:0/10:0) + Hydrogen Ion; catalyst: CDP-diacylglycerol--glycerol-3-phosphate 3-phosphatidyltransferase (PGS1); EC 2.7.8.5
8. PGP(10:0/10:0) + Water => PG(10:0/10:0) + Phosphate; catalyst: Phosphatidylglycerophosphatase GEP4, mitochondrial (GEP4); EC 3.1.3.27
9. PG(10:0/10:0) + CDP-DG(24:1(11Z)/28:0) => Cytidine monophosphate + Hydrogen Ion + CL(10:0/10:0/24:1(11Z)/28:0); catalyst: Cardiolipin synthase (CMP-forming) (CRD1); EC 2.7.8.41
10. CL(10:0/10:0/24:1(11Z)/28:0) => CL(10:0/10:0/24:1(11Z)/28:0) (the change is not specified)
11. CL(10:0/10:0/24:1(11Z)/28:0) => 1-MLCL(0:0/16:0/16:0/16:0); catalyst: lipase Cldp1 (CENPK1137D_3078)
12. 1-MLCL(0:0/16:0/16:0/16:0) => 2-MLCL(16:0/16:0/16:0/0:0)
13. 2-MLCL(16:0/16:0/16:0/0:0) => 2-MLCL(16:0/16:0/16:0/0:0) (the change is not specified)
14. 2-MLCL(16:0/16:0/16:0/0:0) => CL(10:0/10:0/24:1(11Z)/28:0); catalyst: transacylase Taz1p (CENPK1137D_1833)

## References
PMID 8196651, PMID 7961476, PMID 15210723, PMID 7476212, PMID 8789261, PMID 9169874, PMID 11544256, PMID 8196765, PMID 24374639, PMID 7608137, PMID 1332308, PMID 8972579, PMID 8203164